SRR9275060.asm1 (Gibbons-Lab/2021_microbiome_course_data): Alternate Carbon Metabolism
Organism: an organism or community that the file does not name
125 reactions and 97 genes.
The model file names no subsystems; reactions are grouped by the subsystem or pathway that their identifiers have in BiGG, VMH, KEGG or MetaCyc, so a group may be only a fragment of its pathway.

reaction | equation | compartment | EC | gene rule | PMID
1,3-propanediol dehydrogenase | 3-Hydroxypropanal + H+ + NADPH ⇌ 1,3-Propanediol + NADP+ | cytosol | - | k141_66_29 | -
2-dehydro-D-gluconate reductase (NADH) | 2-Dehydro-D-gluconate + H+ + NADH → D-Gluconate + NAD+ | cytosol | - | k141_143_65 | -
5-keto-D-gluconate 5-reductase | D-Gluconate + NAD+ ⇌ 5-Dehydro-D-gluconate + H+ + NADH | cytosol | - | k141_99_222 | -
5-dehydro-D-gluconate reductase | 5-Dehydro-D-gluconate + H+ + NADPH → D-Gluconate + NADP+ | cytosol | 1.1.1.69 | k141_99_222 | -
2-dehydro-D-gluconate reductase (NADPH) | 2-Dehydro-D-gluconate + H+ + NADPH → D-Gluconate + NADP+ | cytosol | 1.1.1.215 | k141_143_65 | -
N-acetylmuramate 6-phosphate hydrolase | N-acetylmuramate 6-phosphate + H2O → N-Acetyl-D-glucosamine 6-phosphate + D-Lactate | cytosol | 4.2.1.126 | k141_94_2 | -
N-acetylglucosamine-6-phosphate deacetylase | N-Acetyl-D-glucosamine 6-phosphate + H2O → Acetate + D-Glucosamine 6-phosphate | cytosol | 3.5.1.25 | k141_23_25 or k141_31_61 | -
Glucosamine-6-phosphate deaminase | D-Glucosamine 6-phosphate + H2O → D-Fructose 6-phosphate + Ammonium | cytosol | 3.5.99.6 | k141_21_2 | -
D-fructose 6-phosphate phosphatase | D-Fructose 6-phosphate + H2O → D-Fructose + Phosphate | cytosol | - | k141_24_20 | -
Hexokinase (D-fructose:ATP) | ATP + D-Fructose → ADP + D-Fructose 6-phosphate + H+ | cytosol | 2.7.1.1, 2.7.1.4 | k141_105_49 or k141_21_6 | -
Mannose-6-phosphate isomerase | D-Mannose 6-phosphate ⇌ D-Fructose 6-phosphate | cytosol | 5.3.1.8 | k141_143_112 or k141_151_17 or k141_21_83 or k141_59_35 | -
Xylose isomerase | D-Glucose ⇌ D-Fructose | cytosol | 5.3.1.5 | k141_143_118 | -
N-Acetylneuraminate lyase | N-Acetylneuraminate → N-Acetyl-D-mannosamine + Pyruvate | cytosol | 4.1.3.3 | k141_21_5 | -
Methylisocitrate lyase | Methylisocitrate ⇌ Pyruvate + Succinate | cytosol | 4.1.3.30 | - | -
3-oxoacid CoA-transferase (Succinyl-CoA: 3-methylbutanoate) | 3-Methylbutanoic acid + Succinyl-CoA ⇌ Isovaleryl-CoA + Succinate | cytosol | - | k141_99_277 | -
3-Methylbutanoyl-CoA:(acceptor) 2,3-oxidoreductase | FAD + Isovaleryl-CoA ⇌ 3-Methylbut-2-enoyl-CoA + FADH2 | cytosol | 1.3.8.4, 1.3.8.7, 1.3.99.10 | - | -
Propanoyl-CoA: succinate CoA-transferase | Propanoyl-CoA + Succinate → Propionate (n-C3:0) + Succinyl-CoA | cytosol | 2.8.3.1 | k141_99_277 | -
Acetate-CoA ligase (ADP-forming) | ATP + CoA + Propionate (n-C3:0) → ADP + Phosphate + Propanoyl-CoA | cytosol | 6.2.1.13 | k141_146_4 | -
2-methylcitrate synthase | H2O + Oxaloacetate + Propanoyl-CoA → 2-Methylcitrate + CoA + H+ | cytosol | 2.3.3.5 | k141_111_45 | -
2-methylcitrate dehydratase | 2-Methylcitrate → Cis-2-Methylaconitate + H2O | cytosol | 4.2.1.79 | - | -
2-methylisocitrate dehydratase | Cis-2-Methylaconitate + H2O ⇌ Methylisocitrate | cytosol | 4.2.1.99 | k141_111_47 | -
Phosphate acetyltransferase | Phosphate + Propanoyl-CoA → CoA + Propanoyl phosphate | cytosol | 2.3.1.222, 2.3.1.8 | k141_160_16 or k141_50_61 | -
Propionate kinase | ADP + Propanoyl phosphate ⇌ ATP + Propionate (n-C3:0) | cytosol | 2.7.2.15 | k141_50_62 | -
Methylmalonyl-CoA mutase | Succinyl-CoA → (S)-Methylmalonyl-CoA | cytosol | - | k141_127_31 | -
Methylmalonyl-CoA decarboxylase | H+ + (S)-Methylmalonyl-CoA → CO2 + Propanoyl-CoA | cytosol | 4.1.1.41, 4.1.1.9 | k141_6_11 | -
Methylmalonyl-CoA epimerase | (R)-Methylmalonyl-CoA ⇌ (S)-Methylmalonyl-CoA | cytosol | 5.1.99.1 | k141_6_12 | -
Methylmalonyl-CoA mutase | Succinyl-CoA → (R)-Methylmalonyl-CoA | cytosol | 5.4.99.2 | k141_127_31 or (k141_127_31 and k141_127_32) | -
Alcohol dehydrogenase (glycerol) | D-Glyceraldehyde + H+ + NADH ⇌ Glycerol + NAD+ | cytosol | 1.1.1.21, 1.1.1.72 | k141_103_12 or k141_119_19 or k141_56_69 | -
Glycerol kinase | ATP + Glycerol → ADP + Glycerol 3-phosphate + H+ | cytosol | 2.7.1.30 | k141_176_76 | -
Glycerol-3-phosphate dehydrogenase (NADP) | Glycerol 3-phosphate + NADP+ ⇌ Dihydroxyacetone phosphate + H+ + NADPH | cytosol | 1.1.1.94 | k141_21_14 | -
Alkaline phosphatase | Dihydroxyacetone phosphate + H2O → Dihydroxyacetone + Phosphate | cytosol | 3.1.3.1, 3.1.3.2 | k141_121_29 | -
Dihydroxyacetone phosphotransferase | Dihydroxyacetone + Phosphoenolpyruvate → Dihydroxyacetone phosphate + Pyruvate | cytosol | 2.7.1.121 | k141_14_3 | -
L-fuculose 1-phosphate aldolase | L-Fuculose 1-phosphate ⇌ Dihydroxyacetone phosphate + L-Lactaldehyde | cytosol | 4.1.2.17 | k141_157_123 | -
Rhamnulose-1-phosphate aldolase | L-Rhamnulose 1-phosphate ⇌ Dihydroxyacetone phosphate + L-Lactaldehyde | cytosol | 4.1.2.19 | k141_146_25 | -
Tagatose-bisphosphate aldolase | D-Tagatose 1,6-biphosphate ⇌ Dihydroxyacetone phosphate + Glyceraldehyde 3-phosphate | cytosol | 4.1.2.40 | k141_105_55 | -
Lactaldehyde dehydrogenase | H2O + L-Lactaldehyde + NAD+ → 2 H+ + L-Lactate + NADH | cytosol | 1.2.1.22 | k141_151_116 or k141_180_31 | -
Lacaldehyde reductase (S-propane-1,2-diol forming) | H+ + L-Lactaldehyde + NADH ⇌ (S)-Propane-1,2-diol + NAD+ | cytosol | 1.1.1.77 | k141_119_19 or k141_56_69 | -
Alcohol dehydrogenase (butanol) | Butanol + NAD+ ⇌ Butanal + H+ + NADH | cytosol | 1.1.1.- | k141_56_69 | -
Aldehyde dehydrogenase (butanal, NAD) | Butanal + H2O + NAD+ → Butyrate (n-C4:0) + 2 H+ + NADH | cytosol | - | k141_151_116 | -
Aldehyde dehydrogenase (phenylacetaldehyde, NAD) | H2O + NAD+ + Phenylacetaldehyde ⇌ 2 H+ + NADH + Phenylacetic acid | cytosol | 1.2.1.39, 1.2.1.5 | k141_151_116 or k141_180_31 | -
Phenylacetate-CoA ligase | ATP + CoA + Phenylacetic acid → AMP + Phenylacetyl-CoA + Diphosphate | cytosol | 6.2.1.30 | k141_105_52 | -
Phenylacetyl-CoA thioesterase | H2O + Phenylacetyl-CoA → CoA + H+ + Phenylacetic acid | cytosol | - | - | -
Aldehyde dehydrogenase (propanal, NADP) | H2O + NADP+ + Propanal → 2 H+ + NADPH + Propionate (n-C3:0) | cytosol | - | k141_66_29 | -
Allantoate amidohydrolase | Allantoate + 2 H2O + 2 H+ → CO2 + 2 Ammonium + (-)-Ureidoglycolate | cytosol | 3.5.3.9 | - | -
Altronate hydrolase | D-Altronate → 2-Dehydro-3-deoxy-D-gluconate + H2O | cytosol | 4.2.1.7 | k141_39_101 | -
2-dehydro-3-deoxygluconokinase | 2-Dehydro-3-deoxy-D-gluconate + ATP → 2-Dehydro-3-deoxy-D-gluconate 6-phosphate + ADP + H+ | cytosol | 2.7.1.178, 2.7.1.45 | k141_39_103 or k141_99_102 | -
L-fucose isomerase | D Arabinose ⇌ D-Ribulose | cytosol | 5.3.1.3 | k141_96_30 | -
L-arabinose isomerase | L-Arabinose ⇌ L-Ribulose | cytosol | 5.3.1.4, 5.3.1.5 | k141_157_122 | -
L-ribulokinase (L-ribulose) | ATP + L-Ribulose → ADP + H+ + L-Ribulose 5-phosphate | cytosol | 2.7.1.16 | k141_143_119 or k141_157_121 | -
L-ribulose-phosphate 4-epimerase | L-Ribulose 5-phosphate ⇌ D-Xylulose 5-phosphate | cytosol | 5.1.3.4 | k141_157_123 or k141_31_68 | -
3,5-cyclic-nucleotide phosphodiesterase | Cyclic diguanosine monophosphate + H2O → 5-Phosphoguanylyl(3->5)guanosine + H+ | cytosol | - | k141_143_121 or k141_143_150 or k141_24_42 | -
2,5-diketo-D-gluconate reductase | 2,5-diketo-D-gluconate + H+ + NADPH → 2-Dehydro-L-gulonate + NADP+ | cytosol | - | k141_146_8 | -
2-Dehydro-L-gulonate reductase to gluconate (NADH) | 2-Dehydro-L-gulonate + H+ + NADH → D-Gluconate + NAD+ | cytosol | - | k141_143_65 | -
2-Dehydro-L-gulonate reductase to gluconate (NADPH) | 2-Dehydro-L-gulonate + H+ + NADPH → D-Gluconate + NADP+ | cytosol | - | k141_143_65 | -
2,5-diketo-D-gluconate reductase (NADH) | 2,5-diketo-D-gluconate + H+ + NADH → 5-Dehydro-D-gluconate + NAD+ | cytosol | - | k141_143_65 | -
2,5-diketo-D-gluconate reductase (NADPH) | 2,5-diketo-D-gluconate + H+ + NADPH → 5-Dehydro-D-gluconate + NADP+ | cytosol | 1.1.1.215 | k141_143_65 | -
Deoxyribokinase | ATP + Deoxyribose → 2-Deoxy-D-ribose 5-phosphate + ADP + H+ | cytosol | 2.7.1.15 | k141_105_49 | -
Deoxyribose-phosphate aldolase | 2-Deoxy-D-ribose 5-phosphate → Acetaldehyde + Glyceraldehyde 3-phosphate | cytosol | 4.1.2.4 | k141_56_31 | -
Aldehyde dehydrogenase (acetaldehyde, NAD) | Acetaldehyde + H2O + NAD+ → Acetate + 2 H+ + NADH | cytosol | 1.2.1.3, 1.2.1.5 | k141_151_116 or k141_180_31 | -
Aldehyde dehydrogenase (acetaldehyde, NADP) | Acetaldehyde + H2O + NADP+ → Acetate + 2 H+ + NADPH | cytosol | 1.2.1.-, 1.2.1.4, 1.2.1.5 | k141_180_31 or k141_66_29 or k141_6_6 | -
D(-)-tartrate dehydratase | D-tartrate → H2O + Oxaloacetate | cytosol | 4.2.1.81 | k141_111_145 | -
D-fructose 1-phosphate phosphatase | D-Fructose 1-phosphate + H2O → D-Fructose + Phosphate | cytosol | - | k141_24_20 | -
L-fucose isomerase | L-Fucose ⇌ L-fuculose | cytosol | 5.3.1.3 | k141_96_30 | -
L-fuculokinase | ATP + L-fuculose → ADP + L-Fuculose 1-phosphate + H+ | cytosol | 2.7.1.51 | - | -
Beta-fructofuranosidase | H2O + Sucrose 6-phosphate → D-Fructose + D-Glucose 6-phosphate | cytosol | 3.2.1.26 | - | -
Phosphoglucomutase | D-Glucose 1-phosphate ⇌ D-Glucose 6-phosphate | cytosol | 5.4.2.2, 5.4.2.5, 5.4.2.8 | k141_111_35 or k141_21_12 or k141_31_72 or k141_65_37 or k141_96_28 | -
Alpha,alpha-trehalose-phosphate synthase (UDP-forming) | D-Glucose 6-phosphate + UDPglucose → H+ + Alpha,alpha'-Trehalose 6-phosphate + UDP | cytosol | 2.4.1.15 | k141_24_31 | -
Trehalose-6-phosphate hydrolase | H2O + Alpha,alpha'-Trehalose 6-phosphate → D-Glucose 6-phosphate + D-Glucose | cytosol | 3.2.1.122, 3.2.1.93 | k141_39_82 or k141_96_15 or k141_96_23 | -
Trehalose-phosphatase | H2O + Alpha,alpha'-Trehalose 6-phosphate → Phosphate + Trehalose | cytosol | 3.1.3.12 | k141_24_31 or k141_50_62 | -
Maltose trehalose isomerase | Trehalose ⇌ Maltose | cytosol | 5.4.99.16 | k141_96_23 | -
Amylomaltase (maltotriose) | Maltose + Maltotriose → D-Glucose + Maltotetraose | cytosol | 2.4.1.25 | k141_96_8 | -
Amylomaltase (maltotetraose) | Maltose + Maltotetraose → D-Glucose + Maltopentaose | cytosol | 2.4.1.25 | k141_96_8 | -
Amylomaltase (maltopentaose) | Maltose + Maltopentaose → D-Glucose + Maltohexaose | cytosol | 2.4.1.25 | k141_96_8 | -
Amylomaltase (maltohexaose) | Maltose + Maltohexaose → D-Glucose + Maltoheptaose | cytosol | 2.4.1.25 | k141_96_8 | -
Maltodextrin glucosidase (maltoheptaose) | H2O + Maltoheptaose → D-Glucose + Maltohexaose | cytosol | 3.2.1.20 | k141_96_15 or k141_96_23 | -
Maltodextrin glucosidase (maltohexaose) | H2O + Maltohexaose → D-Glucose + Maltopentaose | cytosol | 3.2.1.20 | k141_96_15 or k141_96_23 | -
Maltodextrin glucosidase (maltopentaose) | H2O + Maltopentaose → D-Glucose + Maltotetraose | cytosol | 3.2.1.20, 3.2.1.74 | k141_96_15 or k141_96_23 | -
Maltodextrin glucosidase (maltotetraose) | H2O + Maltotetraose → D-Glucose + Maltotriose | cytosol | - | k141_96_15 or k141_96_23 | -
Maltodextrin glucosidase (maltotriose) | H2O + Maltotriose → D-Glucose + Maltose | cytosol | 3.2.1.20 | k141_66_40 or k141_96_15 or k141_96_23 | -
Maltodextrin phosphorylase (maltopentaose) | Maltopentaose + Phosphate ⇌ D-Glucose 1-phosphate + Maltotetraose | cytosol | 2.4.1.1 | k141_118_10 | -
Maltodextrin phosphorylase (maltohexaose) | Maltohexaose + Phosphate ⇌ D-Glucose 1-phosphate + Maltopentaose | cytosol | 2.4.1.1 | k141_118_10 | -
Maltodextrin phosphorylase (maltoheptaose) | Maltoheptaose + Phosphate ⇌ D-Glucose 1-phosphate + Maltohexaose | cytosol | 2.4.1.1 | k141_118_10 | -
UDPglucose--hexose-1-phosphate uridylyltransferase | Alpha-D-Galactose 1-phosphate + UDPglucose ⇌ D-Glucose 1-phosphate + UDPgalactose | cytosol | 2.7.7.12 | - | -
UDPglucose 4-epimerase | UDPglucose ⇌ UDPgalactose | cytosol | 5.1.3.2 | k141_121_17 or k141_143_39 or k141_59_49 or k141_93_91 | -
Fructose-1-phosphate kinase | ATP + D-Fructose 1-phosphate → ADP + D-Fructose 1,6-bisphosphate + H+ | cytosol | 2.7.1.56 | k141_105_49 | -
Galactarate dehydratase | D-Galactarate → 5-Dehydro-4-deoxy-D-glucarate + H2O | cytosol | 4.2.1.42 | k141_39_101 | -
5-dehydro-4-deoxyglucarate aldolase | 5-Dehydro-4-deoxy-D-glucarate → 2-Hydroxy-3-oxopropanoate + Pyruvate | cytosol | 4.1.2.20 | - | -
Hydroxypyruvate isomerase | Hydroxypyruvate ⇌ 2-Hydroxy-3-oxopropanoate | cytosol | 5.3.1.22 | - | -
A-galactosidase (melibiose) | H2O + Melibiose → D-Galactose + D-Glucose | cytosol | 3.2.1.22 | k141_119_23 or k141_96_15 | -
Galactokinase | ATP + D-Galactose ⇌ ADP + Alpha-D-Galactose 1-phosphate + H+ | cytosol | 2.7.1.6 | k141_157_127 | -
Gamma-glutamyl-gamma-aminobutyric acid hydrolase | Gamma-glutamyl-gamma aminobutyric acid + H2O → 4-Aminobutanoate + L-Glutamate | cytosol | 3.5.1.94 | k141_48_19 or k141_96_79 | -
Gamma glutamyl putrescine synthase | ATP + L-Glutamate + Putrescine → ADP + Gamma-glutamyl-putrescine + H+ + Phosphate | cytosol | 6.3.1.11 | - | -
Gamma glutamyl putrescine oxidase | Gamma-glutamyl-putrescine + H2O + O2 → Gamma-glutamyl-gamma-butyraldehyde + Hydrogen peroxide + Ammonium | cytosol | - | - | -
Galactitol-1-phosphate dehydrogenase | Galactitol 1-phosphate + NAD+ ⇌ H+ + NADH + D-Tagatose 6-phosphate | cytosol | 1.1.1.251 | k141_103_12 | -
Phosphofructokinase | ATP + D-Tagatose 6-phosphate → ADP + H+ + D-Tagatose 1,6-biphosphate | cytosol | 2.7.1.11, 2.7.1.144, 2.7.1.56 | k141_111_71 or k141_99_153 | -
Glycolate oxidase | 2-Demethylmenaquinone 8 + Glycolate → 2-Demethylmenaquinol 8 + Glyoxylate | cytosol | - | - | -
Glucuronate isomerase (D-galacturonate) | D-Galacturonate ⇌ D-Tagaturonate | cytosol | 5.3.1.12 | k141_3_1 | -
Tagaturonate reductase | D-Altronate + NAD+ ⇌ H+ + NADH + D-Tagaturonate | cytosol | 1.1.1.58 | k141_3_2 | -
3-hydroxyadipyl-CoA dehydrogenase (NAD+) | (3S)-3-Hydroxyadipyl-CoA + NAD+ ⇌ H+ + NADH + 3-Oxoadipyl-CoA | cytosol | 1.1.1.157, 1.1.1.35 | - | -
Hydroxypyruvate reductase (NADH) | H+ + Hydroxypyruvate + NADH → (R)-Glycerate + NAD+ | cytosol | 1.1.1.26, 1.1.1.29, 1.1.1.81 | k141_143_65 or k141_160_30 or k141_24_14 or k141_6_19 | -
Hydroxypyruvate reductase (NADPH) | H+ + Hydroxypyruvate + NADPH → (R)-Glycerate + NADP+ | cytosol | 1.1.1.79, 1.1.1.81 | k141_143_65 | -
B-galactosidase | H2O + Lactose → D-Galactose + D-Glucose | cytosol | 3.2.1.108, 3.2.1.23 | k141_110_17 or k141_127_40 or k141_66_8 or k141_96_38 | -
B-galactosidase | H2O + Lactose → D-Galactose + D-Glucose | periplasm | 3.2.1.108, 3.2.1.23 | k141_110_17 | -
Lyxose isomerase | L-Lyxose → L-Xylulose | cytosol | 5.3.1.- | k141_146_26 | -
L-xylulokinase | ATP + L-Xylulose → ADP + H+ + L-Xylulose 5-phosphate | cytosol | 2.7.1.53 | - | -
L-xylulose 5-phosphate 3-epimerase | L-Xylulose 5-phosphate → L-Ribulose 5-phosphate | cytosol | 5.-.-.-, 5.1.3.22 | - | -
Malate decarboxylating oxidoreductase (decarboxylating) | D-Malate + NAD+ → CO2 + NADH + Pyruvate | cytosol | 1.1.1.83 | k141_142_2 | -
Mannonate oxidoreductase | D-Mannonate + NAD+ ⇌ D-Fructuronate + H+ + NADH | cytosol | 1.1.1.57 | - | -
Glucuronate isomerase (D-glucuronate) | D-Glucuronate ⇌ D-Fructuronate | cytosol | 5.3.1.12 | k141_3_1 | -
1-O-Methyl-Beta-D-glucuronidase | H2O + 1-O-methyl-Beta-D-glucuronate → D-Glucuronate + Methanol | cytosol | - | k141_168_47 | -
Alcohol dehydrogenase (methanol) | Methanol + NAD+ ⇌ Formaldehyde + H+ + NADH | cytosol | 1.1.1.244 | k141_119_19 | -
D-mannonate hydrolyase | D-Mannonate → 2-Dehydro-3-deoxy-D-gluconate + H2O | cytosol | 4.2.1.8 | k141_39_83 or k141_56_80 | -
2-Oxobutanoate formate lyase | 2-Oxobutanoate + CoA → Formate + Propanoyl-CoA | cytosol | 2.3.1.54 | k141_101_84 or k141_95_9 or (k141_101_83 and k141_101_84) or (k141_95_10 and k141_95_9) | -
Phosphomannomutase | D-Mannose 1-phosphate ⇌ D-Mannose 6-phosphate | cytosol | 5.4.2.8 | k141_21_83 or k141_31_72 or k141_65_37 | -
Mannose 6-phosphate phosphatase | H2O + D-Mannose 6-phosphate → D-Mannose + Phosphate | cytosol | - | k141_24_20 | -
Hexokinase (D-mannose:ATP) | ATP + D-Mannose → ADP + H+ + D-Mannose 6-phosphate | cytosol | 2.7.1.1, 2.7.1.7 | - | -
Phosphopentomutase | Alpha-D-Ribose 1-phosphate ⇌ Alpha-D-Ribose 5-phosphate | cytosol | 5.4.2.2, 5.4.2.7 | k141_31_72 or k141_65_37 | -
Ribose 5-phosphate phosphatase | H2O + Alpha-D-Ribose 5-phosphate → Phosphate + D-Ribose | cytosol | - | k141_24_20 | -
Ribokinase | ATP + D-Ribose → ADP + H+ + Alpha-D-Ribose 5-phosphate | cytosol | 2.7.1.15 | k141_105_49 or k141_94_23 | -
L-rhamnose isomerase | L-Rhamnose ⇌ L-Rhamnulose | cytosol | 5.3.1.14 | k141_146_26 | -
Rhamnulokinase | ATP + L-Rhamnulose → ADP + H+ + L-Rhamnulose 1-phosphate | cytosol | 2.7.1.5 | k141_146_25 | -
Sucrose hydrolyzing enzyme | H2O + Sucrose → D-Fructose + D-Glucose | cytosol | 2.4.1.10, 2.4.1.4, 2.4.1.9, 3.2.1.10, 3.2.1.20, 3.2.1.26, 3.2.1.48 | k141_96_23 | -
Acyl-CoA dehydrogenase (pentanoyl-CoA) | FAD + Pentanoyl-CoA ⇌ FADH2 + Pent-2-enoyl-CoA | cytosol | - | k141_127_13 | -
Xylose isomerase | D-Xylose ⇌ D-Xylulose | cytosol | 5.3.1.5 | k141_143_118 | -
Xylulokinase | ATP + D-Xylulose → ADP + H+ + D-Xylulose 5-phosphate | cytosol | 2.7.1.17 | k141_143_119 or k141_157_121 | -